Organism: Bos taurus
Category: Metabolite Pathway / Metabolic
Propagated by homology from SMP0035448

Description:
A triglyceride (TG, triacylglycerol, TAG, or triacylglyceride) is an ester derived from glycerol and three fatty acids. Triglycerides are the main constituents of body fat in humans and other animals, as well as vegetable fat. They are also present in the blood to enable the bidirectional transference of adipose fat and blood glucose from the liver, and are a major component of human skin oils. (Wikipedia) De novo biosynthesis of triglycerides is also known as the phosphatidic acid pathway, and it is mainly associated with the liver and adipose tissue. All membrane-localized enzymes are coloured dark green in the image. First, dihydroxyacetone phosphate (or glycerone phosphate) from glycolysis is used by the cytosolic enzyme glycerol-3-phosphate dehydrogenase [NAD(+)] to synthesize sn-glycerol 3-phosphate. Second, the mitochondrial outer membrane enzyme glycerol-3-phosphate acyltransferase esterifies an acyl-group to the sn-1 position of sn-glycerol 3-phosphate to form 1-acyl-sn-glycerol 3-phosphate (lysophosphatidic acid or LPA). The next three steps are localized to the endoplasmic reticulum membrane. The enzyme 1-acyl-sn-glycerol-3-phosphate acyltransferase converts LPA into phosphatidic acid (1,2-diacyl-sn-glycerol 3-phosphate) by esterifying an acyl-group to the sn-2 position of the glycerol backbone. Next, magnesium-dependent phosphatidate phosphatase catalyzes the conversion of phosphatidic acid into diacylglycerol. Last, the enzyme diacylglycerol O-acyltransferase synthesizes triacylglycerol from diacylglycerol and a fatty acyl-CoA.

Reactions among these elements:
1. Dihydroxyacetone phosphate + NADH => Glycerol 3-phosphate + NAD; enzyme: Glycerol-3-phosphate dehydrogenase [NAD(+)], cytoplasmic (GPD1)
2. Heneicosanoyl-CoA + Glycerol 3-phosphate => Coenzyme A + LysoPA(21:0/0:0); enzyme: Glycerol-3-phosphate acyltransferase (GNPAT)
3. LysoPA(21:0/0:0) + Nonadecanoyl-CoA => Coenzyme A + PA(21:0/19:0); enzyme: 1-Acyl-sn-glycerol-3-phosphate acyltransferase
4. PA(21:0/19:0) + Water => DG(21:0/19:0/0:0) + Phosphate; enzyme: Phosphatidate phosphatase
5. DG(21:0/19:0/0:0) + Isodocosanoyl-CoA => TG(21:0/19:0/i-22:0) + Coenzyme A; enzyme: Diacylglycerol O-acyltransferase

Proteins:
Glycerol-3-phosphate dehydrogenase [NAD(+)], cytoplasmic (GPD1, Q5EA88)

Metabolites:
Coenzyme A; DG(21:0/19:0/0:0); Dihydroxyacetone phosphate; Glycerol 3-phosphate; Heneicosanoyl-CoA; Hydrogen Ion; Isodocosanoyl-CoA; LysoPA(21:0/0:0); NAD; NADH; Nonadecanoyl-CoA; PA(21:0/19:0); Phosphate; TG(21:0/19:0/i-22:0); Water

References:
PMID 16305752, PMID 16276094, PMID 11860120, PMID 19393038, PMID 11827942, PMID 12077321

Pathway: De Novo Triacylglycerol Biosynthesis TG(21:0/19:0/i-22:0) (SMP0160838)